One subsystem of GCF_964245125.1 (pascalaldo/bigg_models_data), a genome-scale metabolic model of an organism or community that the file does not name: 13 reactions and 27 genes.
The model file names no subsystems; reactions are grouped by the subsystem or pathway that their identifiers have in BiGG, VMH, KEGG or MetaCyc, so a group may be only a fragment of its pathway.

1. Acetate kinase, EC 2.7.2.1, 2.7.2.15
   Acetate + ATP ⇌ Acetyl phosphate + ADP  (cytosol)
   Genes: CLOINNGCF_964245125_13640
   Rhea 11352, 11353; KEGG R00315; MetaNetX MNXR95269

2. Phosphotransacetylase, EC 2.3.1.8
   Acetyl-CoA + Phosphate ⇌ Acetyl phosphate + CoA  (cytosol)
   Genes: CLOINNGCF_964245125_05820
   Rhea 19521, 19522; KEGG R00230; MetaNetX MNXR103319

3. Lactate racemase, EC 5.1.2.1
   L-Lactate ⇌ D-Lactate  (cytosol)
   Genes: CLOINNGCF_964245125_11050
   Rhea 10960, 10961; KEGG R01450; MetaNetX MNXR101281

4. D-lactate dehydrogenase, EC 1.1.1.28
   D-Lactate + NAD+ ⇌ H+ + NADH + Pyruvate  (cytosol)
   Genes: CLOINNGCF_964245125_08605 or CLOINNGCF_964245125_18870
   Rhea 16369, 16370; KEGG R00704; MetaNetX MNXR101037

5. Pyruvate formate lyase, EC 2.3.1.54
   CoA + Pyruvate → Acetyl-CoA + Formate  (cytosol)
   Genes: CLOINNGCF_964245125_12460 or CLOINNGCF_964245125_14960 or CLOINNGCF_964245125_14965 or (CLOINNGCF_964245125_09805 and CLOINNGCF_964245125_14395) or (CLOINNGCF_964245125_09810 and CLOINNGCF_964245125_14510) or (CLOINNGCF_964245125_12465 and CLOINNGCF_964245125_14390) or (CLOINNGCF_964245125_18160 and CLOINNGCF_964245125_18165)
   Rhea 11844, 11845; KEGG R00212; MetaNetX MNXR102514

6. Acetaldehyde dehydrogenase (acetylating), EC 1.2.1.10
   Acetaldehyde + CoA + NAD+ ⇌ Acetyl-CoA + H+ + NADH  (cytosol)
   Genes: CLOINNGCF_964245125_05285 or CLOINNGCF_964245125_06840
   Rhea 23288, 23289; KEGG R00228; MetaNetX MNXR95210

7. Sodium transport out via ABC system, EC 3.6.3.15, 3.6.3.7
   ATP [cytosol] + H2O [cytosol] + Sodium [cytosol] → ADP [cytosol] + H+ [cytosol] + Sodium [extracellular space] + Phosphate [cytosol]
   Genes: CLOINNGCF_964245125_17565 or (CLOINNGCF_964245125_12005 and CLOINNGCF_964245125_12010 and CLOINNGCF_964245125_12015)
   Rhea 14633, 14634; MetaNetX MNXR101802

8. Oxaloacetate decarboxylase, EC 1.1.1.38, 1.1.1.40, 4.1.1.3
   H+ + Oxaloacetate → CO2 + Pyruvate  (cytosol)
   Genes: CLOINNGCF_964245125_00605
   Rhea 15641, 15642; KEGG R00217; MetaNetX MNXR102097

9. PANO
   H2O + Methylglyoxal + NAD+ → 2 H+ + NADH + Pyruvate  (cytosol)
   Genes: CLOINNGCF_964245125_00195

10. Alcohol dehydrogenase  reverse rxn  acetaldehyde   ethanol, EC 1.1.1.1, 1.1.1.71
   Acetaldehyde + H+ + NADH ⇌ Ethanol + NAD+  (cytosol)
   Genes: CLOINNGCF_964245125_05285
   Rhea 25290, 25291; KEGG R00754; MetaNetX MNXR95725

11. Alcohol dehydrogenase (ethanol), EC 1.1.1.1, 1.1.1.71
   Ethanol + NAD+ ⇌ Acetaldehyde + H+ + NADH  (cytosol)
   Genes: CLOINNGCF_964245125_06840
   Rhea 25290, 25291; KEGG R00754; MetaNetX MNXR95725

12. MLG
   Reduced glutathione + H+ + Methylglyoxal → S-lactoyl-glutathione  (cytosol)
   Genes: CLOINNGCF_964245125_12935 or CLOINNGCF_964245125_15965

13. SLGH
   H2O + S-lactoyl-glutathione → Reduced glutathione + 2 H+ + D-Lactate  (cytosol)
   Genes: CLOINNGCF_964245125_09440

Genes: CLOINNGCF_964245125_05285, CLOINNGCF_964245125_06840, CLOINNGCF_964245125_13640, CLOINNGCF_964245125_08605, CLOINNGCF_964245125_18870, CLOINNGCF_964245125_11050, CLOINNGCF_964245125_12935, CLOINNGCF_964245125_15965, CLOINNGCF_964245125_17565, CLOINNGCF_964245125_12005, CLOINNGCF_964245125_12010, CLOINNGCF_964245125_12015, CLOINNGCF_964245125_00605, CLOINNGCF_964245125_00195, CLOINNGCF_964245125_12460, CLOINNGCF_964245125_14960, CLOINNGCF_964245125_14965, CLOINNGCF_964245125_09805, CLOINNGCF_964245125_14395, CLOINNGCF_964245125_09810, CLOINNGCF_964245125_14510, CLOINNGCF_964245125_12465, CLOINNGCF_964245125_14390, CLOINNGCF_964245125_18160, CLOINNGCF_964245125_18165, CLOINNGCF_964245125_05820, CLOINNGCF_964245125_09440

Subsystem: Pyruvate metabolism